One subsystem of KBase model GCF_000006605.1, a genome-scale metabolic model of Corynebacterium jeikeium K411: 70 reactions and 10 genes.
The model file names no subsystems; reactions are grouped by the subsystem or pathway that their identifiers have in BiGG, VMH, KEGG or MetaCyc, so a group may be only a fragment of its pathway.

- H2O + 1-Acyl-sn-glycero-3-phosphoethanolamine hexadec-9-enoyl ⇌ H+ + Glycerophosphoethanolamine + hexadecenoate in the cytosol. Lysophospholipase L1 (2-acylglycerophosphoethanolamine, n-C16:1) (periplasm) (EC 3.1.1.5), encoded by JK_RS05960.
- H2O + 2-Acyl-sn-glycero-3-phosphoethanolamine dodecanoyl ⇌ H+ + Glycerophosphoethanolamine + ddca in the cytosol. Lysophospholipase L2 (2-acylglycerophosphoethanolamine, n-C12:0) (EC 3.1.1.5), encoded by JK_RS05960.
- H2O + L-2-Lysophosphatidylethanolamine ⇌ H+ + Glycerophosphoethanolamine + octadecenoate in the cytosol. Lysophospholipase L1 (2-acylglycerophosphoethanolamine, n-C18:1) (periplasm) (EC 3.1.1.5), encoded by JK_RS05960.
- H2O + 2-Acyl-sn-glycero-3-phosphoethanolamine (n-C16:0) ⇌ H+ + Palmitate + Glycerophosphoethanolamine in the cytosol. Lysophospholipase L2 (2-acylglycerophosphoethanolamine, n-C16:0) (EC 3.1.1.5), encoded by JK_RS05960.
- H2O + 1-hexadecanoyl-sn-glycerol 3-phosphate ⇌ 2 H+ + Glycerol-3-phosphate + Palmitate in the cytosol. Lysophospholipase L1 (2-acylglycerophosphotidate, n-C16:0) (periplasm) (EC 3.1.1.5), encoded by JK_RS05960.
- H2O + 2-dodecanoyl-sn-glycerol 3-phosphate ⇌ 2 H+ + Glycerol-3-phosphate + ddca in the cytosol. Lysophospholipase L2 (2-acylglycerophosphotidate, n-C12:0) (EC 3.1.1.5), encoded by JK_RS05960.
- H2O + 1-dodecanoyl-sn-glycerol 3-phosphate ⇌ H+ + Glycerol-3-phosphate + ddca in the cytosol. Lysophospholipase L1 (2-acylglycerophosphotidate, n-C12:0) (periplasm) (EC 3.1.1.5), encoded by JK_RS05960.
- H2O + 2-octadec-11-enoyl-sn-glycerol 3-phosphate ⇌ 2 H+ + Glycerol-3-phosphate + octadecenoate in the cytosol. Lysophospholipase L2 (2-acylglycerophosphotidate, n-C18:1) (EC 3.1.1.5), encoded by JK_RS05960.
- H2O + Glycerophosphoglycerol ⇌ H+ + Glycerol-3-phosphate + Glycerol in the cytosol. Glycerophosphodiester phosphodiesterase (Glycerophosphoglycerol) (EC 3.1.4.46), encoded by JK_RS04615 and JK_RS00590.
- H2O + 1-octadec-11-enoyl-sn-glycerol 3-phosphate ⇌ 2 H+ + Glycerol-3-phosphate + octadecenoate in the cytosol. Lysophospholipase L1 (2-acylglycerophosphotidate, n-C18:1) (periplasm) (EC 3.1.1.5), encoded by JK_RS05960.
- NADP + Glycerol-3-phosphate ⇌ NADPH + H+ + Glycerone-phosphate in the cytosol. sn-Glycerol-3-phosphate:NADP+ 2-oxidoreductase (EC 1.1.1.94), encoded by JK_RS06290. KEGG R00844.
- NAD + Glycerol-3-phosphate ⇌ NADH + H+ + Glycerone-phosphate in the cytosol. sn-Glycerol-3-phosphate:NAD+ 2-oxidoreductase (EC 1.1.1.8, 1.1.1.94), encoded by JK_RS06290. KEGG R00842.
- Glycerol-3-phosphate + CDP-1,2-dihexadecanoylglycerol ⇌ CMP + Phosphatidylglycerophosphate dihexadecanoyl in the cytosol. Phosphatidylglycerol synthase (n-C16:0) (EC 2.7.8.5), encoded by JK_RS05495 and JK_RS05825.
- Glycerol-3-phosphate + CDP-1,2-dioctadec-11-enoylglycerol ⇌ CMP + Phosphatidylglycerophosphate dioctadec-11-enoyl in the cytosol. Phosphatidylglycerol synthase (n-C18:1) (EC 2.7.8.5), encoded by JK_RS05495 and JK_RS05825.
- H2O + 2-octadecanoyl-sn-glycerol 3-phosphate ⇌ 2 H+ + Glycerol-3-phosphate + ocdca in the cytosol. Lysophospholipase L2 (2-acylglycerophosphotidate, n-C18:0) (EC 3.1.1.5), encoded by JK_RS05960.
- H2O + 1-octadecanoyl-sn-glycerol 3-phosphate ⇌ H+ + Glycerol-3-phosphate + ocdca in the cytosol. Lysophospholipase L1 (2-acylglycerophosphotidate, n-C18:0) (periplasm) (EC 3.1.1.5), encoded by JK_RS05960.
- H2O + 2-hexadec-9-enoyl-sn-glycerol 3-phosphate ⇌ 2 H+ + Glycerol-3-phosphate + hexadecenoate in the cytosol. Lysophospholipase L2 (2-acylglycerophosphotidate, n-C16:1) (EC 3.1.1.5), encoded by JK_RS05960.
- Glycerol-3-phosphate + CDP-1,2-dioctadecanoylglycerol ⇌ CMP + Phosphatidylglycerophosphate dioctadecanoyl in the cytosol. Phosphatidylglycerol synthase (n-C18:0) (EC 2.7.8.5), encoded by JK_RS05495 and JK_RS05825.
- H2O + 2-hexadecanoyl-sn-glycerol 3-phosphate ⇌ 2 H+ + Glycerol-3-phosphate + Palmitate in the cytosol. Lysophospholipase L2 (2-acylglycerophosphotidate, n-C16:0) (EC 3.1.1.5), encoded by JK_RS05960.
- Glycerol-3-phosphate + CDP-1,2-ditetradec-7-enoylglycerol ⇌ CMP + Phosphatidylglycerophosphate ditetradec-7-enoyl in the cytosol. Phosphatidylglycerol synthase (n-C14:1) (EC 2.7.8.5), encoded by JK_RS05495 and JK_RS05825.
- H2O + Glycerophosphoethanolamine ⇌ H+ + Glycerol-3-phosphate + Aminoethanol in the cytosol. sn-Glycero-3-phosphoethanolamine glycerophosphohydrolase (EC 3.1.4.2, 3.1.4.46), encoded by JK_RS04615 and JK_RS00590. KEGG R01470.
- H2O + 2-tetradecanoyl-sn-glycerol 3-phosphate ⇌ 2 H+ + Glycerol-3-phosphate + Myristic acid in the cytosol. Lysophospholipase L2 (2-acylglycerophosphotidate, n-C14:0) (EC 3.1.1.5), encoded by JK_RS05960.
- Glycerol-3-phosphate + CDP-1,2-ditetradecanoylglycerol ⇌ CMP + Phosphatidylglycerophosphate ditetradecanoyl in the cytosol. Phosphatidylglycerol synthase (n-C14:0) (EC 2.7.8.5), encoded by JK_RS05495 and JK_RS05825.
- H2O + 1-hexadec-9-enoyl-sn-glycerol 3-phosphate ⇌ 2 H+ + Glycerol-3-phosphate + hexadecenoate in the cytosol. Lysophospholipase L1 (2-acylglycerophosphotidate, n-C16:1) (periplasm) (EC 3.1.1.5), encoded by JK_RS05960.
- H2O + 1-tetradecanoyl-sn-glycerol 3-phosphate ⇌ H+ + Glycerol-3-phosphate + Myristic acid in the cytosol. Lysophospholipase L1 (2-acylglycerophosphotidate, n-C14:0) (periplasm) (EC 3.1.1.5), encoded by JK_RS05960.
- Glycerol-3-phosphate + CDP-1,2-didodecanoylglycerol ⇌ CMP + Phosphatidylglycerophosphate didodecanoyl in the cytosol. Phosphatidylglycerol synthase (n-C12:0) (EC 2.7.8.5), encoded by JK_RS05495 and JK_RS05825.
- Glycerol-3-phosphate + CDP-1,2-dihexadec-9-enoylglycerol ⇌ CMP + Phosphatidylglycerophosphate dihexadec-9-enoyl in the cytosol. Phosphatidylglycerol synthase (n-C16:1) (EC 2.7.8.5), encoded by JK_RS05495 and JK_RS05825.
- H2O + 2-Acyl-sn-glycero-3-phosphoethanolamine tetradecanoyl ⇌ H+ + Glycerophosphoethanolamine + Myristic acid in the cytosol. Lysophospholipase L2 (2-acylglycerophosphoethanolamine, n-C14:0) (EC 3.1.1.5), encoded by JK_RS05960.
- H2O + 2-Acyl-sn-glycero-3-phosphoethanolamine octadec-11-enoyl ⇌ H+ + Glycerophosphoethanolamine + octadecenoate in the cytosol. Lysophospholipase L2 (2-acylglycerophosphoethanolamine, n-C18:1) (EC 3.1.1.5), encoded by JK_RS05960.
- H2O + 2-Acyl-sn-glycero-3-phosphoethanolamine (n-C18:0) ⇌ H+ + Glycerophosphoethanolamine + ocdca in the cytosol. Lysophospholipase L2 (2-acylglycerophosphoethanolamine, n-C18:0) (EC 3.1.1.5), encoded by JK_RS05960.
- H2O + 1-Acyl-sn-glycero-3-phosphoethanolamine tetradecanoyl ⇌ H+ + Glycerophosphoethanolamine + Myristic acid in the cytosol. Lysophospholipase L1 (2-acylglycerophosphoethanolamine, n-C14:0) (periplasm) (EC 3.1.1.5), encoded by JK_RS05960.
- H2O + 1-Acyl-sn-glycero-3-phosphoethanolamine dodecanoyl ⇌ H+ + Glycerophosphoethanolamine + ddca in the cytosol. Lysophospholipase L1 (2-acylglycerophosphoethanolamine, n-C12:0) (periplasm) (EC 3.1.1.5), encoded by JK_RS05960.
- H2O + 1-Acyl-sn-glycero-3-phosphoethanolamine hexadecanoyl ⇌ H+ + Palmitate + Glycerophosphoethanolamine in the cytosol. Lysophospholipase L1 (2-acylglycerophosphoethanolamine, n-C16:0) (periplasm) (EC 3.1.1.5), encoded by JK_RS05960.
- H2O + 1-Acyl-sn-glycero-3-phosphoglycerol hexadecanoyl ⇌ H+ + Palmitate + Glycerophosphoglycerol in the cytosol. Lysophospholipase L1 (2-acylglycerophosphoglycerol, n-C16:0) (periplasm) (EC 3.1.1.5), encoded by JK_RS05960.
- H2O + 2-Acyl-sn-glycero-3-phosphoglycerol hexadecanoyl ⇌ H+ + Palmitate + Glycerophosphoglycerol in the cytosol. Lysophospholipase L2 (2-acylglycerophosphoglycerol, n-C16:0) (EC 3.1.1.5), encoded by JK_RS05960.
- H2O + 1-Acyl-sn-glycero-3-phosphoglycerol hexadec-9-enoyl ⇌ H+ + Glycerophosphoglycerol + hexadecenoate in the cytosol. Lysophospholipase L1 (2-acylglycerophosphoglycerol, n-C16:1) (periplasm) (EC 3.1.1.5), encoded by JK_RS05960.
- H2O + 2-Acyl-sn-glycero-3-phosphoglycerol dodecanoyl ⇌ H+ + ddca + Glycerophosphoglycerol in the cytosol. Lysophospholipase L2 (2-acylglycerophosphoglycerol, n-C12:0) (EC 3.1.1.5), encoded by JK_RS05960.
- H2O + 1-Acyl-sn-glycero-3-phosphoglycerol dodecanoyl ⇌ H+ + ddca + Glycerophosphoglycerol in the cytosol. Lysophospholipase L1 (2-acylglycerophosphoglycerol, n-C12:0) (periplasm) (EC 3.1.1.5), encoded by JK_RS05960.
- H2O + 1-Acyl-sn-glycero-3-phosphoglycerol octadecanoyl ⇌ H+ + ocdca + Glycerophosphoglycerol in the cytosol. Lysophospholipase L1 (2-acylglycerophosphoglycerol, n-C18:0) (periplasm) (EC 3.1.1.5), encoded by JK_RS05960.
- H2O + 2-Acyl-sn-glycero-3-phosphoglycerol octadecanoyl ⇌ H+ + ocdca + Glycerophosphoglycerol in the cytosol. Lysophospholipase L2 (2-acylglycerophosphoglycerol, n-C18:0) (EC 3.1.1.5), encoded by JK_RS05960.
- H+ + ocdca + 2-Acyl-sn-glycero-3-phosphoglycerol octadecanoyl → H2O + Phosphatidylglycerol dioctadecanoyl in the cytosol. Phospholipase A1 (phosphatidylglycerol, n-C18:0) (periplasm) (EC 3.1.1.32), no gene assigned.
- 3 H+ + ocdca + L-2-Lysophosphatidylethanolamine → H2O + phosphatidylethanolamine dioctadecanoyl in the cytosol. Phospholipase A2 (phosphatidylethanolamine, n-C18:0) (periplasm) (EC 3.1.1.4), no gene assigned.
- H2O + 1-Acyl-sn-glycero-3-phosphoglycerol tetradec-7-enoyl ⇌ H+ + Glycerophosphoglycerol + tetradecenoate in the cytosol. Lysophospholipase L1 (2-acylglycerophosphoglycerol, n-C14:1) (periplasm) (EC 3.1.1.5), encoded by JK_RS05960.
- H2O + 2-Acyl-sn-glycero-3-phosphoglycerol tetradecanoyl ⇌ H+ + Glycerophosphoglycerol + Myristic acid in the cytosol. Lysophospholipase L2 (2-acylglycerophosphoglycerol, n-C14:0) (EC 3.1.1.5), encoded by JK_RS05960.
- H2O + 2-Acyl-sn-glycero-3-phosphoglycerol octadec-11-enoyl ⇌ H+ + Glycerophosphoglycerol + octadecenoate in the cytosol. Lysophospholipase L2 (2-acylglycerophosphoglycerol, n-C18:1) (EC 3.1.1.5), encoded by JK_RS05960.
- H2O + 1-Acyl-sn-glycero-3-phosphoglycerol tetradecanoyl ⇌ H+ + Glycerophosphoglycerol + Myristic acid in the cytosol. Lysophospholipase L1 (2-acylglycerophosphoglycerol, n-C14:0) (periplasm) (EC 3.1.1.5), encoded by JK_RS05960.
- H2O + 1-Acyl-sn-glycero-3-phosphoglycerol octadec-11-enoyl ⇌ H+ + Glycerophosphoglycerol + octadecenoate in the cytosol. Lysophospholipase L1 (2-acylglycerophosphoglycerol, n-C18:1) (periplasm) (EC 3.1.1.5), encoded by JK_RS05960.
- H2O + 2-Acyl-sn-glycero-3-phosphoglycerol hexadec-9-enoyl ⇌ H+ + Glycerophosphoglycerol + hexadecenoate in the cytosol. Lysophospholipase L2 (2-acylglycerophosphoglycerol, n-C16:1) (EC 3.1.1.5), encoded by JK_RS05960.
- H2O + 2-Acyl-sn-glycero-3-phosphoethanolamine hexadec-9-enoyl ⇌ H+ + Glycerophosphoethanolamine + hexadecenoate in the cytosol. Lysophospholipase L2 (2-acylglycerophosphoethanolamine, n-C16:1) (EC 3.1.1.5), encoded by JK_RS05960.
- H2O + 1-Acyl-sn-glycero-3-phosphoethanolamine tetradec-7-enoyl ⇌ H+ + Glycerophosphoethanolamine + tetradecenoate in the cytosol. Lysophospholipase L1 (2-acylglycerophosphoethanolamine, n-C14:1) (periplasm) (EC 3.1.1.5), encoded by JK_RS05960.
- H+ + Myristoyl-ACP + 1-tetradecanoyl-sn-glycerol 3-phosphate → ACP + 1,2-ditetradecanoyl-sn-glycerol 3-phosphate in the cytosol. 1-tetradecanoyl-sn-glycerol 3-phosphate O-acyltransferase (n-C14:0) (EC 2.3.1.51), encoded by JK_RS03800 and JK_RS00640 and JK_RS09935.
- 2 H+ + Octadecanoyl-ACP + 1-octadecanoyl-sn-glycerol 3-phosphate ⇌ ACP + 1,2-dioctadecanoyl-sn-glycerol 3-phosphate in the cytosol. 1-octadecanoyl-sn-glycerol 3-phosphate O-acyltransferase (n-C18:0) (EC 2.3.1.51), encoded by JK_RS03800 and JK_RS00640 and JK_RS09935.
- CTP + 1,2-dioctadecanoyl-sn-glycerol 3-phosphate ⇌ PPi + H+ + CDP-1,2-dioctadecanoylglycerol in the cytosol. CDP-diacylglycerol synthetase (n-C18:0) (EC 2.7.7.41), encoded by JK_RS06055.
- CTP + 1,2-ditetradecanoyl-sn-glycerol 3-phosphate ⇌ PPi + H+ + CDP-1,2-ditetradecanoylglycerol in the cytosol. CDP-diacylglycerol synthetase (n-C14:0) (EC 2.7.7.41), encoded by JK_RS06055.
- H+ + Dodecanoyl-ACP + 1-dodecanoyl-sn-glycerol 3-phosphate → ACP + 1,2-didodecanoyl-sn-glycerol 3-phosphate in the cytosol. 1-tetradecanoyl-sn-glycerol 3-phosphate O-acyltransferase (n-C12:0) (EC 2.3.1.51), encoded by JK_RS03800 and JK_RS00640 and JK_RS09935.
- CTP + 1,2-didodecanoyl-sn-glycerol 3-phosphate ⇌ PPi + H+ + CDP-1,2-didodecanoylglycerol in the cytosol. CDP-diacylglycerol synthetase (n-C12:0) (EC 2.7.7.41), encoded by JK_RS06055.
- H2O + Glycerophosphocholine → H+ + Glycerol-3-phosphate + Choline in the cytosol. sn-Glycero-3-phosphocholine glycerophosphohydrolase (EC 3.1.4.2, 3.1.4.46), encoded by JK_RS04615 and JK_RS00590. KEGG R01030.
- H+ + Palmitoyl-ACP + 1-hexadecanoyl-sn-glycerol 3-phosphate → ACP + 1,2-dihexadecanoyl-sn-glycerol 3-phosphate in the cytosol. 1-hexadecanoyl-sn-glycerol 3-phosphate O-acyltransferase (n-C16:0) (EC 2.3.1.51), encoded by JK_RS03800 and JK_RS00640 and JK_RS09935.
- CTP + 1,2-dihexadecanoyl-sn-glycerol 3-phosphate ⇌ PPi + H+ + CDP-1,2-dihexadecanoylglycerol in the cytosol. CDP-diacylglycerol synthetase (n-C16:0) (EC 2.7.7.41), encoded by JK_RS06055.
- H2O + 1-tetradec-7-enoyl-sn-glycerol 3-phosphate → 2 H+ + Glycerol-3-phosphate + tetradecenoate in the cytosol. Lysophospholipase L1 (2-acylglycerophosphotidate, n-C14:1) (periplasm) (EC 3.1.1.5), encoded by JK_RS05960.
- H+ + Tetradecenoyl-ACP + 1-tetradec-7-enoyl-sn-glycerol 3-phosphate → ACP + 1,2-ditetradec-7-enoyl-sn-glycerol 3-phosphate in the cytosol. 1-tetradec-7-enoyl-sn-glycerol 3-phosphate O-acyltransferase (n-C14:1) (EC 2.3.1.51), encoded by JK_RS03800 and JK_RS00640 and JK_RS09935.
- CTP + 1,2-ditetradec-7-enoyl-sn-glycerol 3-phosphate ⇌ PPi + H+ + CDP-1,2-ditetradec-7-enoylglycerol in the cytosol. CDP-diacylglycerol synthetase (n-C14:1) (EC 2.7.7.41), encoded by JK_RS06055.
- H2O + 2-Acyl-sn-glycero-3-phosphoglycerol tetradec-7-enoyl → H+ + Glycerophosphoglycerol + tetradecenoate in the cytosol. Lysophospholipase L2 (2-acylglycerophosphoglycerol, n-C14:1) (EC 3.1.1.5), encoded by JK_RS05960.
- H+ + Octadecenoyl-ACP + 1-octadec-11-enoyl-sn-glycerol 3-phosphate → ACP + 1,2-dioctadec-11-enoyl-sn-glycerol 3-phosphate in the cytosol. 1-octadec-7-enoyl-sn-glycerol 3-phosphate O-acyltransferase (n-C18:1) (EC 2.3.1.51), encoded by JK_RS03800 and JK_RS00640 and JK_RS09935.
- CTP + 1,2-dioctadec-11-enoyl-sn-glycerol 3-phosphate ⇌ PPi + H+ + CDP-1,2-dioctadec-11-enoylglycerol in the cytosol. CDP-diacylglycerol synthetase (n-C18:1) (EC 2.7.7.41), encoded by JK_RS06055.
- H2O + 2-Acyl-sn-glycero-3-phosphoethanolamine tetradec-7-enoyl → H+ + Glycerophosphoethanolamine + tetradecenoate in the cytosol. Lysophospholipase L2 (2-acylglycerophosphoethanolamine, n-C14:1) (EC 3.1.1.5), encoded by JK_RS05960.
- H+ + Hexadecenoyl-ACP + 1-hexadec-9-enoyl-sn-glycerol 3-phosphate → ACP + 1,2-dihexadec-9-enoyl-sn-glycerol 3-phosphate in the cytosol. 1-hexadec-7-enoyl-sn-glycerol 3-phosphate O-acyltransferase (n-C16:1) (EC 2.3.1.51), encoded by JK_RS03800 and JK_RS00640 and JK_RS09935.
- CTP + 1,2-dihexadec-9-enoyl-sn-glycerol 3-phosphate ⇌ PPi + H+ + CDP-1,2-dihexadec-9-enoylglycerol in the cytosol. CDP-diacylglycerol synthetase (n-C16:1) (EC 2.7.7.41), encoded by JK_RS06055.
- H2O + H+ + L-2-Lysophosphatidylethanolamine → Glycerophosphoethanolamine + ocdca in the cytosol. Lysophospholipase L1 (2-acylglycerophosphoethanolamine, n-C18:0) (periplasm) (EC 3.1.1.5), encoded by JK_RS05960.
- H2O + 2-tetradec-7-enoyl-sn-glycerol 3-phosphate → 2 H+ + Glycerol-3-phosphate + tetradecenoate in the cytosol. Lysophospholipase L2 (2-acylglycerophosphotidate, n-C14:1) (EC 3.1.1.5), encoded by JK_RS05960.

Subsystem: Glycerophospholipid metabolism